NT5072 (franciscozorrilla/melanie_screen_GEMs): Murein Biosynthesis
Organism: an organism or community that the file does not name
5 reactions and 4 genes.
The model file names no subsystems; reactions are grouped by the subsystem or pathway that their identifiers have in BiGG, VMH, KEGG or MetaCyc, so a group may be only a fragment of its pathway.

- H2O + Two linked disacharide pentapeptide and tripeptide murein units (uncrosslinked, middle of chain) -> D-Alanine + Two linked disacharide tetrapeptide and tripeptide murein units (uncrosslinked, middle of chain) in the periplasm. Murein D,D-carboxypeptidase (murein5p3p) (periplasm) (EC 3.4.16.4), encoded by NZ_JVGP01000028_1_6.
- 2 Undecaprenyl-diphospho-N-acetylmuramoyl-(N-acetylglucosamine)-L-ala-D-glu-meso-2,6-diaminopimeloyl-D-ala-D-ala [cytosol] -> 2 H+ [cytosol] + 2 Undecaprenyl diphosphate [cytosol] + Two linked disacharide pentapeptide murein units (uncrosslinked, middle of chain) [periplasm]. Murein polymerizing transglycosylase, encoded by NZ_JVGP01000003_1_41 or NZ_JVGP01000036_1_49.
- Two linked disacharide pentapeptide murein units (uncrosslinked, middle of chain) -> D-Alanine + Two disacharide linked murein units, pentapeptide crosslinked tetrapeptide (A2pm->D-ala) (middle of chain) in the periplasm. Murein crosslinking transpeptidase 1A:(A2pm->D-ala) (periplasm), encoded by NZ_JVGP01000009_1_7.
- H2O + Two disacharide linked murein units, pentapeptide crosslinked tetrapeptide (A2pm->D-ala) (middle of chain) -> D-Alanine + Two disacharide linked murein units, tetrapeptide corsslinked tetrapeptide (A2pm->D-ala) (middle of chain) in the periplasm. Murein D,D-carboxypeptidase (murein5px4p) (periplasm) (EC 3.4.16.4), encoded by NZ_JVGP01000028_1_6.
- Two linked disacharide pentapeptide murein units (uncrosslinked, middle of chain) -> D-Alanyl-D-alanine + Two disacharide linked murein units, pentapeptide corsslinked tripeptide (A2pm->A2pm) (middle of chain) in the periplasm. Murein crosslinking transpeptidase 1B:(A2pm->A2pm) (periplasm), encoded by NZ_JVGP01000009_1_7.